One subsystem of NausubeliERTm6 (maureencarey/paradigm), a genome-scale metabolic model of an organism or community that the file does not name: 3 reactions and 7 genes.
The model file names no subsystems; reactions are grouped by the subsystem or pathway that their identifiers have in BiGG, VMH, KEGG or MetaCyc, so a group may be only a fragment of its pathway.

1. Alanyl aminopeptidase (cys-gly), EC 3.4.13.18, 3.4.11.23, 3.4.13.-, 3.4.11.1, 3.4.11.2
   Cys Gly + H2O => L-Cysteine + Glycine  (cytosol)
   Genes: NESG_01403-t26_1-p1 or NESG_01615-t26_1-p1 or NESG_02245-t26_1-p1
   Rhea 28785, 28784; KEGG R00899; MetaNetX MNXR95828

2. 3',5'-bisphosphate nucleotidase, EC 3.1.3.7, 3.1.3.97
   H2O + Adenosine 3',5'-bisphosphate => AMP + Phosphate  (cytosol)
   Genes: NESG_00681-t26_1-p1
   Rhea 10043, 10041; KEGG R00188; MetaNetX MNXR96321

3. Sulfate adenyltransferase, EC 2.7.7.4
   ATP + GTP + H2O + Sulfate => Adenosine 5'-phosphosulfate + GDP + Phosphate + Diphosphate  (cytosol)
   Genes: NESG_00231-t26_1-p1 or NESG_00884-t26_1-p1 or NESG_02109-t26_1-p1
   MetaNetX MNXR104241

Subsystem: Cysteine Metabolism